iND750_with_groups (cnapy-org/metabolic-pathway-maps): Citric Acid Cycle
Organism: Saccharomyces cerevisiae S288C
13 reactions and 22 genes.

1. Citrate synthase (CSp), EC 2.3.3.1, 2.3.3.16, 2.3.3.3
   H2O + Oxaloacetate + Acetyl-CoA -> H+ + Coenzyme A + Citrate  (peroxisome/glyoxysome)
   Genes: CIT2 [YCR005C]

2. Succinate  CoA ligase  ADP forming (SUCOASm), EC 6.2.1.5
   Coenzyme A + ATP + Succinate <-> Succinyl-CoA + ADP + Phosphate  (mitochondria)
   Genes: LSC1 [YOR142W] and LSC2 [YGR244C]

3. Aconitase (ACONT), EC 4.2.1.3
   Citrate <-> Isocitrate  (cytosol)
   Genes: ACO1 [YLR304C]

4. Isocitrate dehydrogenase (NADP) (ICDHyr), EC 1.1.1.42
   Isocitrate + Nicotinamide adenine dinucleotide phosphate -> Nicotinamide adenine dinucleotide phosphate - reduced + CO2 + 2-Oxoglutarate  (cytosol)
   Genes: IDP2 [YLR174W]

5. Citrate synthase (CSm), EC 2.3.3.1, 2.3.3.16, 2.3.3.3
   Oxaloacetate + H2O + Acetyl-CoA -> Coenzyme A + H+ + Citrate  (mitochondria)
   Genes: CIT1 [YNR001C] or CIT3 [YPR001W]

6. Aconitate hydratase (ACONTm), EC 4.2.1.3
   Citrate <-> Isocitrate  (mitochondria)
   Genes: ACO1 [YLR304C] or ACO2 [YJL200C]

7. Isocitrate dehydrogenase  NAD (ICDHxm), EC 1.1.1.286, 1.1.1.41
   Nicotinamide adenine dinucleotide + Isocitrate -> CO2 + 2-Oxoglutarate + Nicotinamide adenine dinucleotide - reduced  (mitochondria)
   Genes: IDH2 [YOR136W] and IDH1 [YNL037C]

8. Oxoglutarate dehydrogenase  lipoamide (AKGDam), EC 1.2.4.2
   2-Oxoglutarate + H+ + Lipoamide <-> CO2 + S Succinyldihydrolipoamide  (mitochondria)
   Genes: LPD1 [YFL018C] and KGD1 [YIL125W] and KGD2 [YDR148C]

9. Oxoglutarate dehydrogenase  dihydrolipoamide S succinyltransferase (AKGDbm), EC 2.3.1.61
   Coenzyme A + S Succinyldihydrolipoamide -> Succinyl-CoA + Dihydrolipoamide  (mitochondria)
   Genes: LPD1 [YFL018C] and KGD1 [YIL125W] and KGD2 [YDR148C]

10. Isocitrate dehydrogenase  NADP (ICDHym), EC 1.1.1.42
   Nicotinamide adenine dinucleotide phosphate + Isocitrate -> 2-Oxoglutarate + Nicotinamide adenine dinucleotide phosphate - reduced + CO2  (mitochondria)
   Genes: IDP1 [YDL066W]

11. Isocitrate dehydrogenase  NADP (ICDHyp), EC 1.1.1.42
   Nicotinamide adenine dinucleotide phosphate + Isocitrate -> 2-Oxoglutarate + CO2 + Nicotinamide adenine dinucleotide phosphate - reduced  (peroxisome/glyoxysome)
   Genes: IDP3 [YNL009W]

12. Itaconate  CoA ligase  ADP forming   mitochondrial (ITCOALm), EC 6.2.1.5
   Coenzyme A + ATP + Itaconate <-> ADP + Itaconyl CoA + Phosphate  (mitochondria)
   Genes: LSC1 [YOR142W] and LSC2 [YGR244C]

13. Succinate dehydrogenase  ubiquinone 6   mitochondrial (SUCD2_u6m), EC 1.3.5.1
   Succinate + Ubiquinone 6 <-> Ubiquinol 6 + Fumarate  (mitochondria)
   Genes: (SHH3 [YMR118C] and SDH4 [YDR178W] and SDH2 [YLL041C] and SDH1 [YKL148C]) or (SDH2 [YLL041C] and SDH3 [YKL141W] and SDH4 [YDR178W] and SDH9 [YJL045W]) or (SDH2 [YLL041C] and SDH3 [YKL141W] and SDH4 [YDR178W] and SDH1 [YKL148C]) or (SDH2 [YLL041C] and SHH4 [YLR164W] and SDH3 [YKL141W] and SDH1 [YKL148C])

Genes: CIT2, LSC1, LSC2, IDH2, IDH1, ACO1, CIT1, CIT3, ACO2, IDP2, IDP3, LPD1, KGD1, KGD2, SHH3, SDH4, SDH2, SDH1, SDH3, SDH9, SHH4, IDP1